cottewii_gcf (tomstoten/bionetwork_project): genome-scale metabolic model of an organism or community that the file does not name
File cottewii_gcf.sbml in the GitHub repository tomstoten/bionetwork_project.

The model has 307 reactions, 304 metabolites and 0 genes. Metabolites by compartment: cytosol 251, extracellular 53.
The model file names no subsystems; reactions are grouped by the subsystem or pathway that their identifiers have in BiGG, VMH, KEGG or MetaCyc, so a group may be only a fragment of its pathway.

Subsystems (reactions, genes):
- Reactions with no subsystem: 121, 0
- Exchange and demand reactions: 54, 0
- Transport: 48, 0
- Purine metabolism: 6, 0
- Histidine metabolism: 5, 0
- Glycine, serine and threonine metabolism: 4, 0
- Sulfur metabolism: 4, 0
- Arginine and proline metabolism: 4, 0
- Chloroalkane and chloroalkene degradation: 4, 0
- Cyanoamino acid metabolism: 2, 0
- Alanine, aspartate and glutamate metabolism: 2, 0
- Lysine degradation: 2, 0
- pyoverdine I biosynthesis: 2, 0
- Nicotinate and nicotinamide metabolism: 2, 0
- Vitamin B6 metabolism: 2, 0
- superpathway of fatty acid biosynthesis initiation (E. coli): 2, 0
- Pyrimidine metabolism: 2, 0
- Glycerophospholipid metabolism: 2, 0
- pyrimidine deoxyribonucleotides de novo biosynthesis II: 2, 0
- Riboflavin metabolism: 2, 0
- Glycerolipid metabolism: 2, 0
- Carotenoid biosynthesis: 2, 0
- lupanine biosynthesis: 2, 0
- trichloroethene degradation: 2, 0
- lovastatin biosynthesis: 1, 0
- NAD/NADH phosphorylation and dephosphorylation: 1, 0
- superpathway of cytosolic glycolysis (plants), pyruvate dehydrogenase and TCA cycle: 1, 0
- superpathway of phospholipid biosynthesis I (bacteria): 1, 0
- suberin monomers biosynthesis: 1, 0
- Valine, leucine and isoleucine biosynthesis: 1, 0
- Glutathione metabolism: 1, 0
- indole-3-acetate inactivation II: 1, 0
- L-phenylalanine degradation III: 1, 0
- Biosynthesis of 12-, 14- and 16-membered macrolides: 1, 0
- superpathway of indole-3-acetate conjugate biosynthesis: 1, 0
- nitrogen fixation II (flavodoxin): 1, 0
- superpathway of purine nucleotides de novo biosynthesis II: 1, 0
- pyridoxal 5'-phosphate biosynthesis II: 1, 0
- nitrite-dependent anaerobic methane oxidation: 1, 0
- superpathway of histidine, purine, and pyrimidine biosynthesis: 1, 0
- 4-aminophenol degradation: 1, 0
- One carbon pool by folate: 1, 0
- Inositol phosphate metabolism: 1, 0
- Glycolysis / Gluconeogenesis: 1, 0
- L-tyrosine degradation III: 1, 0
- Porphyrin and chlorophyll metabolism: 1, 0
- superpathway of phospholipid biosynthesis II (plants): 1, 0
- Starch and sucrose metabolism: 1, 0
- 1,3-propanediol biosynthesis (engineered): 1, 0
- iron reduction and absorption: 1, 0
- histamine degradation: 1, 0

Biomass reaction Biomass Reaction: 0.4 Protein biosynthesis + 0.15 RNA transcription + 0.05 DNA replication + 0.05 Lipid + 0.2 Cofactor Pool + 20 H2O + 20 ATP => Biomass + 20 ADP + 20 Phosphate